1260.11 (emmamglass/ProbioticsAndWomensHealth): Limonene and pinene degradation
Organism: Finegoldia magna
7 reactions and 5 genes.
The model file names no subsystems; reactions are grouped by the subsystem or pathway that their identifiers have in BiGG, VMH, KEGG or MetaCyc, so a group may be only a fragment of its pathway.
Identifiers like lmoi:VV02_08280 are KEGG genes, often of other species, which seem to stand in for this genome's matching genes.

reaction | equation | compartment | EC | gene rule | PMID
rxn14136_c: 4-isopropenyl-7-methyloxepan-2-one lactonohydrolase | (4S,7R)-4-Isopropenyl-7-methyl-2-oxo-oxepanone + H2O => (3S)-6-Hydroxy-3-isopropenyl-heptanoate + H+ | cytosol | 3.1.1.83 | lmoi:VV02_08280 or fma:FMG_1381 | -
rxn16230_c: limonene,NADPH:oxygen oxidoreductase | (+)-Limonene + NADPH + O2 + H+ => Limonene oxide + H2O + NADP | cytosol | 1.14.13.107 | sesp:BN6_21310 | -
rxn16222_c: (S)-limonene,NADH:oxygen oxidoreductase | Limonene + NADH + O2 + H+ => (4S)-Limonene-1,2-epoxide + H2O + NAD | cytosol | 1.14.13.107 | sesp:BN6_21310 | -
rxn04264_c: Limonene 1,2-Monooxygenase | NADH + O2 + H+ + (+)-Limonene => H2O + NAD + Limonene oxide | cytosol | 1.14.13.107 | sesp:BN6_21310 | -
rxn16226_c: (S)-limonene,NADPH:oxygen oxidoreductase | NADPH + O2 + H+ + Limonene => H2O + NADP + (4S)-Limonene-1,2-epoxide | cytosol | 1.14.13.107 | sesp:BN6_21310 | -
rxn02772_c: Perillyl-alcohol:NAD+ oxidoreductase | Perillyl alcohol + NAD <=> Perillaldehyde + NADH + H+ | cytosol | 1.1.1.144 | ag:AAC25032 | -
rxn04234_c: Aldehyde:NAD+ oxidoreductase | Perillaldehyde + H2O + NAD <=> Perillic acid + NADH + 2 H+ | cytosol | 1.2.1.3 | fma:FMG_1327 | -

Genes: lmoi:VV02_08280, fma:FMG_1381, sesp:BN6_21310, fma:FMG_1327, ag:AAC25032